One subsystem of 4_gapfilling_aucome (AuReMe/MeneVal), a genome-scale metabolic model of an organism or community that the file does not name: 4 reactions and 8 genes.

1. D-galactarate dehydratase
   galactarate -> 5-dehydro-4-deoxy-D-glucarate + H2O  (cytosol)
   Genes: (c3849) or (c3883)

2. 2-dehydro-3-deoxyglucarate aldolase
   5-dehydro-4-deoxy-D-glucarate <-> pyruvate + tartronate semialdehyde  (cytosol)
   Genes: (c3881) or (c2787)

3. 2-hydroxy-3-oxopropionate reductase
   NAD(P)H + tartronate semialdehyde + H+ -> D-glycerate + NAD(P)+  (cytosol)
   Genes: (c3880) or (c0624)

4. Glycerate kinase 2
   D-glycerate + ATP -> H+ + 2-phospho-D-glycerate + ADP  (cytosol)
   Genes: (c3879) or (c0628)

Genes: c3849, c3883, c3879, c0628, c3881, c2787, c3880, c0624

Subsystem: D-galactarate degradation I